Propanoate metabolism - Thermococcus sp. P6
KEGG pathway thy00640
Organism: Thermococcus sp. P6 (Prokaryotes > Archaea > Methanobacteriota > Thermococcus)
Genes are placed on KEGG's reference pathway by orthology. The organism may not use every step.
Class: Metabolism > Carbohydrate metabolism

Propanoyl-CoA metabolism, propanoyl-CoA => succinyl-CoA (module M00741, partly present)
(1) Propanoyl-CoA => (S)-Methylmalonyl-CoA. Reaction R01859. No gene is listed for this step.
(2) (S)-Methylmalonyl-CoA <=> (R)-Methylmalonyl-CoA. (R)-Methylmalonyl-CoA <=> (S)-Methylmalonyl-CoA (R02765, EC 5.1.99.1). Catalysed by methylmalonyl-CoA/ethylmalonyl-CoA epimerase: A3L12_06680.
(3) (R)-Methylmalonyl-CoA <=> Succinyl-CoA (R00833, EC 5.4.99.2). Catalysed by methylmalonyl-CoA mutase, N-terminal domain: A3L12_06515; methylmalonyl-CoA mutase, C-terminal domain: A3L12_06670.

Further reactions
- Propanoate <=> Propanoyl-CoA. ATP + Propanoate + CoA <=> ADP + Orthophosphate + Propanoyl-CoA (R00920, EC 6.2.1.13). Catalysed by acetate---CoA ligase (ADP-forming) subunit alpha: A3L12_00030, A3L12_02205, A3L12_06575, A3L12_06900; acetate---CoA ligase (ADP-forming) subunit beta: A3L12_06370, A3L12_06895.
- Propanoyl-CoA => 2-Oxobutanoate. 2 Oxidized ferredoxin + 2-Oxobutanoate + CoA <=> 2 Reduced ferredoxin + Propanoyl-CoA + CO2 + 2 H+ (R01199, EC 1.2.7.1). Catalysed by pyruvate ferredoxin oxidoreductase alpha subunit: porA (A3L12_04040); pyruvate ferredoxin oxidoreductase beta subunit: A3L12_04045; pyruvate ferredoxin oxidoreductase delta subunit: porD (A3L12_04035); 2-oxoisovalerate/pyruvate ferredoxin oxidoreductase gamma subunit: A3L12_04015.
- beta-Alanine <=> 3-Oxopropanoate. beta-Alanine + 2-Oxoglutarate <=> 3-Oxopropanoate + L-Glutamate (R00908, EC 2.6.1.19). Catalysed by 4-aminobutyrate aminotransferase: A3L12_04555, A3L12_04935.
